One subsystem of GCA_025148125.1 (dienerlab/2026_strain_course), a genome-scale metabolic model of an organism or community that the file does not name: 12 reactions and 7 genes.

reaction | equation | compartment | EC | gene rule | PMID
5,10-methylenetetrahydrofolate:NADP+ oxidoreductase | NADP + 5-10-Methylenetetrahydrofolate ⇌ NADPH + 5-10-Methenyltetrahydrofolate | cytosol | 1.5.1.5 | CP102267_1_2603 | -
5,10-Methenyltetrahydrofolate 5-hydrolase(decyclizing) | H2O + 5-10-Methenyltetrahydrofolate ⇌ H+ + 10-Formyltetrahydrofolate | cytosol | 3.5.4.9 | CP102267_1_2603 | -
5-methyltetrahydrofolate:NADP+ oxidoreductase | H+ + NADPH + 5-10-Methylenetetrahydrofolate → NADP + 5-Methyltetrahydrofolate | cytosol | 1.5.1.20 | - | -
5-Methyltetrahydrofolate:Corrinoid Co-methyltransferase | H+ + 5-Methyltetrahydrofolate + Corrinoid ⇌ Tetrahydrofolate + Methylcorrinoid | cytosol | 2.1.1.258 | - | -
Formate:tetrahydrofolate ligase (ADP-forming) | ATP + Formate + Tetrahydrofolate → Phosphate + ADP + 10-Formyltetrahydrofolate | cytosol | 6.3.4.3 | CP102267_1_378 | -
acetyl-CoA:corrinoid protein O-acetyltransferase | 2 H+ + Acetyl-CoA + Corrinoid ⇌ CoA + Methylcorrinoid + CO | cytosol | 2.3.1.169 | CP102267_1_2610 or CP102267_1_2611 | -
carbon-monoxide,water:ferredoxin oxidoreductase | H2O + 2 Oxidizedferredoxin + CO ⇌ 3 H+ + CO2 + 2 Reducedferredoxin | cytosol | 1.2.7.4 | CP102267_1_2613 | -
5-methyltetrahydrofolate:ferredoxin oxidoreductase | 2 H+ + 5-10-Methylenetetrahydrofolate + 2 Reducedferredoxin → 5-Methyltetrahydrofolate + 2 Oxidizedferredoxin | cytosol | 1.5.7.1 | CP102267_1_3388 | -
formate dehydrogenase (ferredoxin) | H+ + CO2 + 2 Reducedferredoxin → Formate + 2 Oxidizedferredoxin | cytosol | 1.17.98.4 | CP102267_1_471 | -
formate dehydrogenase (hydrogenase) | H+ + Formate → CO2 + H2 | cytosol | 1.17.98.4 | CP102267_1_471 | -
5-methyltetrahydrofolate:NAD+ oxidoreductase | H+ + NADH + 5-10-Methylenetetrahydrofolate → NAD + 5-Methyltetrahydrofolate | cytosol | 1.5.1.20 | - | -
carbon monoxide dehydrogenase/acetyl-CoA synthase (CODH/ACS) | H+ + Acetyl-CoA + H4MPT → CoA + CO + 5-Methyl-H4MPT | cytosol | 2.3.1.169 | CP102267_1_2610 or CP102267_1_2611 or CP102267_1_2613 | - Closed in the default model.

Subsystem: LWP-GS